One subsystem of SRR9219852.asm1 (Gibbons-Lab/2021_microbiome_course_data), a genome-scale metabolic model of an organism or community that the file does not name: 4 reactions and 1 gene.
The model file names no subsystems; reactions are grouped by the subsystem or pathway that their identifiers have in BiGG, VMH, KEGG or MetaCyc, so a group may be only a fragment of its pathway.

- H2O + Xylan (4 backbone units, 1 glcur side chain) ⇌ D-Glucuronate + Xylotetraose in the cytosol. Alpha-glucuronidase, de-branching xylan, no gene assigned. MetaNetX MNXR100232.
- 3 H2O + Xylotetraose ⇌ 4 D-Xylose in the cytosol. Exo-xylosidase, encoded by k141_103_119. MetaNetX MNXR105258.
- 2 H2O + Xylotriose ⇌ 3 D-Xylose in the cytosol. Exo-xylosidase, encoded by k141_103_119. MetaNetX MNXR105259.
- H2O + Xylobiose ⇌ 2 D-Xylose in the cytosol. Exo-xylosidase, encoded by k141_103_119. MetaNetX MNXR105260.

Subsystem: Xylan Metabolism